One subsystem of bin45.mdl (vicru93/Community-scale-metabolic-modelling-in-AD), a genome-scale metabolic model of an organism or community that the file does not name: 13 reactions and 3 genes.
The model file names no subsystems; reactions are grouped by the subsystem or pathway that their identifiers have in BiGG, VMH, KEGG or MetaCyc, so a group may be only a fragment of its pathway.

- CoA + 3-Oxooctanoyl-CoA -> Acetyl-CoA + Hexanoyl-CoA in the cytosol. Hexanoyl-CoA:acetyl-CoA C-acyltransferase (EC 2.3.1.16), encoded by bin45_IDBA_re-assembly_contigs.fa_assembly.RAST.CDS.705.
- Acetyl-CoA + Butyryl-CoA <-> CoA + 3-Oxohexanoyl-CoA in the cytosol. butanoyl-CoA:acetyl-CoA C-butanoyltransferase (EC 2.3.1.9, 2.3.1.16), encoded by bin45_IDBA_re-assembly_contigs.fa_assembly.RAST.CDS.705 or bin45_IDBA_re-assembly_contigs.fa_assembly.RAST.CDS.705.
- (S)-Hydroxydecanoyl-CoA <-> H2O + (2E)-Decenoyl-CoA in the cytosol. (S)-Hydroxydecanoyl-CoA hydro-lyase (EC 4.2.1.74, 4.2.1.17), encoded by bin45_IDBA_re-assembly_contigs.fa_assembly.RAST.CDS.706_mRNA and bin45_IDBA_re-assembly_contigs.fa_assembly.RAST.CDS.706.
- (S)-3-Hydroxydodecanoyl-CoA <-> H2O + (2E)-Dodecenoyl-CoA in the cytosol. (S)-3-Hydroxydodecanoyl-CoA hydro-lyase (EC 4.2.1.74, 4.2.1.17), encoded by bin45_IDBA_re-assembly_contigs.fa_assembly.RAST.CDS.706_mRNA and bin45_IDBA_re-assembly_contigs.fa_assembly.RAST.CDS.706.
- (S)-3-Hydroxyhexadecanoyl-CoA <-> H2O + (2E)-Hexadecenoyl-CoA in the cytosol. (S)-3-Hydroxyhexadecanoyl-CoA hydro-lyase (EC 4.2.1.74, 4.2.1.17), encoded by bin45_IDBA_re-assembly_contigs.fa_assembly.RAST.CDS.706_mRNA and bin45_IDBA_re-assembly_contigs.fa_assembly.RAST.CDS.706.
- CoA + 3-Oxodecanoyl-CoA -> Acetyl-CoA + Octanoyl-CoA in the cytosol. Octanoyl-CoA:acetyl-CoA C-acyltransferase (EC 2.3.1.16), encoded by bin45_IDBA_re-assembly_contigs.fa_assembly.RAST.CDS.705.
- CoA + 3-Oxopalmitoyl-CoA -> Acetyl-CoA + Myristoyl-CoA in the cytosol. myristoyl-CoA:acetylCoA C-myristoyltransferase (EC 2.3.1.155, 2.3.1.16), encoded by bin45_IDBA_re-assembly_contigs.fa_assembly.RAST.CDS.705.
- (S)-Hydroxyoctanoyl-CoA <-> H2O + (2E)-Octenoyl-CoA in the cytosol. (S)-Hydroxyoctanoyl-CoA hydro-lyase (EC 4.2.1.74, 4.2.1.17), encoded by bin45_IDBA_re-assembly_contigs.fa_assembly.RAST.CDS.706_mRNA and bin45_IDBA_re-assembly_contigs.fa_assembly.RAST.CDS.706.
- CoA + 3-Oxododecanoyl-CoA -> Acetyl-CoA + Decanoyl-CoA in the cytosol. Decanoyl-CoA:acetyl-CoA C-acyltransferase (EC 2.3.1.16), encoded by bin45_IDBA_re-assembly_contigs.fa_assembly.RAST.CDS.705.
- (S)-3-Hydroxytetradecanoyl-CoA <-> H2O + (2E)-Tetradecenoyl-CoA in the cytosol. (S)-3-Hydroxytetradecanoyl-CoA hydro-lyase (EC 4.2.1.74, 4.2.1.17), encoded by bin45_IDBA_re-assembly_contigs.fa_assembly.RAST.CDS.706_mRNA and bin45_IDBA_re-assembly_contigs.fa_assembly.RAST.CDS.706.
- (S)-Hydroxyhexanoyl-CoA <-> H2O + (2E)-Hexenoyl-CoA in the cytosol. (S)-Hydroxyhexanoyl-CoA hydro-lyase (EC 4.2.1.74, 4.2.1.17, 4.2.1.-), encoded by bin45_IDBA_re-assembly_contigs.fa_assembly.RAST.CDS.706_mRNA and bin45_IDBA_re-assembly_contigs.fa_assembly.RAST.CDS.706.
- CoA + 3-Oxotetradecanoyl-CoA -> Acetyl-CoA + Lauroyl-CoA in the cytosol. Lauroyl-CoA:acetyl-CoA C-acyltransferase (EC 2.3.1.16), encoded by bin45_IDBA_re-assembly_contigs.fa_assembly.RAST.CDS.705.
- 2 NADPH + 3 H+ + Malonyl-CoA + Palmitoyl-CoA -> strcoa + H2O + 2 NADP + CoA + CO2 in the cytosol. fatty-acyl-CoA synthase (n-C18:0CoA), no gene assigned.

Subsystem: Fatty acid elongation